One subsystem of 16bestgem Phytophthora infestans, a genome-scale metabolic model of Phytophthora infestans: 4 reactions and 4 genes.

- nicotinate + 5-phospho-α-D-ribose 1-diphosphate + ATP + H2O → β-nicotinate D-ribonucleotide + diphosphate + ADP + phosphate in the cytosol. Nicotinate D-ribonucleotide:pyrophosphate phosphoribosyltransferase, encoded by PITG_13991T0.
- β-nicotinate D-ribonucleotide + ATP + H+ → nicotinate adenine dinucleotide + diphosphate in the cytosol. ATP:nicotinamide-nucleotide adenylyltransferase, encoded by (PITG_06147T0) or (PITG_03916T0).
- ATP + nicotinate adenine dinucleotide + L-glutamine + H2O → H+ + L-glutamate + AMP + diphosphate + NAD+ in the cytosol. Deamido-NAD+:L-glutamine amido-ligase (AMP-forming), encoded by PITG_05520T0.
- ammonium + ATP + nicotinate adenine dinucleotide → H+ + AMP + diphosphate + NAD+ in the cytosol. NAD+ synthase, encoded by PITG_05520T0.

Genes: PITG_05520T0, PITG_06147T0, PITG_03916T0, PITG_13991T0

Subsystem: NAD salvage pathway I (PNC VI cycle)